Pathway: Metabolic pathways - Dinoponera quadriceps (part 8 of 8)
KEGG pathway dqu01100
Organism: Dinoponera quadriceps (Eukaryotes > Animals > Insects > Hymenoptera)
Derived from the reference map by orthology, which does not show that the pathway is active here.

Further reactions:
1D-myo-Inositol 3,4,5,6-tetrakisphosphate <=> 1D-myo-Inositol 1,3,4,5,6-pentakisphosphate. ATP + 1D-myo-Inositol 3,4,5,6-tetrakisphosphate <=> ADP + 1D-myo-Inositol 1,3,4,5,6-pentakisphosphate (R03479, EC 2.7.1.134). Catalysed by inositol-1,3,4-trisphosphate 5/6-kinase / inositol-tetrakisphosphate 1-kinase: 106743443.
Phylloquinone <=> Vitamin K1 epoxide. Phylloquinone + Oxidized dithiothreitol + H2O <=> Vitamin K1 epoxide + Dithiothreitol (R03511, EC 1.17.4.4). Catalysed by vitamin-K-epoxide reductase (warfarin-sensitive): Vkor (106741085).
Vitamin K1 epoxide <=> Phylloquinol. Gla protein + Vitamin K1 epoxide + H2O <=> Gla protein precursor + Phylloquinol + CO2 + Oxygen (R05144, EC 4.1.1.90). Catalysed by vitamin K-dependent gamma-carboxylase: GC (106746013).
2-Hydroxyglutarate <=> 2-Oxoglutarate. 2-Hydroxyglutarate + FAD <=> 2-Oxoglutarate + FADH2 (R03534, EC 1.1.99.2). Catalysed by 2-hydroxyglutarate dehydrogenase: L2HGDH (106748629).
Carbamate <=> Carbamoyl phosphate. ATP + Carbamate <=> ADP + Carbamoyl phosphate (R01395, EC 6.3.5.5). Catalysed by carbamoyl-phosphate synthase / aspartate carbamoyltransferase / dihydroorotase: rudimentary.
Hydrogen selenide <=> Selenophosphoric acid. ATP + Hydrogen selenide + H2O <=> AMP + Selenophosphoric acid + Orthophosphate (R03595, EC 2.7.9.3). Catalysed by selenide, water dikinase: Sps1 (106742893).
Selenophosphoric acid <=> L-Selenocysteinyl-tRNA(Sec). O-Phosphoseryl-tRNA(Sec) + Selenophosphoric acid + H2O <=> L-Selenocysteinyl-tRNA(Sec) + 2 Orthophosphate (R08224, EC 2.9.1.2). Catalysed by O-phospho-L-seryl-tRNASec:L-selenocysteinyl-tRNA synthase: SecS (106743002).
Linoleate <=> Phosphatidylcholine. Phosphatidylcholine + H2O <=> 1-Acyl-sn-glycero-3-phosphocholine + Linoleate (R07064, EC 3.1.1.4). Catalysed by secretory phospholipase A2: 106742622, 106743851, 106743936, 106745007, 106748118, GXIVsPLA2, 106750467; phospholipase B1, membrane-associated: 106750229.
Glutaminyl-tRNA <=> L-Glutamine. ATP + L-Glutamine + tRNA(Gln) <=> AMP + Diphosphate + Glutaminyl-tRNA (R03652, EC 6.1.1.18). Catalysed by glutaminyl-tRNA synthetase: GlnRS (106743088).
2-Dehydro-3-deoxy-L-fuconate <=> L-Fuconate. L-Fuconate <=> 2-Dehydro-3-deoxy-L-fuconate + H2O (R03688, EC 4.2.1.68). Catalysed by L-fuconate dehydratase: 106748212.
Tryparedoxin <=> Tryparedoxin disulfide. 2'-Deoxyribonucleoside diphosphate + Tryparedoxin disulfide + H2O <=> Ribonucleoside diphosphate + Tryparedoxin (R08363, EC 1.17.4.1). Catalysed by ribonucleoside-diphosphate reductase subunit M1: 106741072, RnrL; ribonucleoside-diphosphate reductase subunit M2: RnrS.
Protein lysine <=> Protein N6-methyl-L-lysine. Protein lysine + S-Adenosyl-L-methionine <=> Protein N6-methyl-L-lysine + S-Adenosyl-L-homocysteine (R03875, EC 2.1.1.354, 2.1.1.355, 2.1.1.356, 2.1.1.357, 2.1.1.359, 2.1.1.360, 2.1.1.361, 2.1.1.367, 2.1.1.60). Catalysed by [histone H3]-lysine9 N-methyltransferase (ecotropic virus integration site 1 protein): 106744786; [histone H3]-lysine4 N-trimethyltransferase ASH1L: ash1 (106747370); [histone H3]-lysine4 N-trimethyltransferase MLL3: 106741311; [histone H3]-lysine4 N-trimethyltransferase MLL5: upSET (106752340); [histone H3]-lysine9 N-trimethyltransferase SUV39H: Su(var)3-9 (106743661); [histone H3]-lysine9 N-trimethyltransferase EHMT: G9a (106745528); [histone H3]-lysine4 N-trimethyltransferase SETD1: Set1 (106741755); [histone H3]-lysine36 N-trimethyltransferase: Set2 (106746542); [histone H3]-lysine4/36 N-trimethyltransferase SMYD: Smyd3 (106751191); [histone H3]-lysine79 N-trimethyltransferase: gpp (106744240); [histone H4]-lysine20 N-methyltransferase SETD8: Set8 (106743812); [histone H3]-lysine27 N-trimethyltransferase EZH2: E(z) (106746421); [histone H3]-lysine36 N-dimethyltransferase SETMAR: 106741156, 106741350, 106741687, 106742676, 106743572, 106743601, 106743675, 106744907, 106746524, 106747126, 106748058, 106749062, 106749418, 106749837, 106750404, 106750416, 106750510, 106751064, 106751097, 106751115, 106751377, 106751727, 106751984, 106752091; calmodulin-lysine N-methyltransferase: 106748624.
Protein N6-methyl-L-lysine <=> Protein N6,N6-dimethyl-L-lysine. S-Adenosyl-L-methionine + Protein N6-methyl-L-lysine <=> S-Adenosyl-L-homocysteine + Protein N6,N6-dimethyl-L-lysine (R04866, EC 2.1.1.354, 2.1.1.355, 2.1.1.356, 2.1.1.357, 2.1.1.359, 2.1.1.360, 2.1.1.362, 2.1.1.60). Catalysed by [histone H3]-lysine4 N-trimethyltransferase ASH1L: ash1; [histone H3]-lysine4 N-trimethyltransferase MLL3: 106741311; [histone H3]-lysine4 N-trimethyltransferase MLL5: upSET; [histone H3]-lysine9 N-trimethyltransferase SUV39H: Su(var)3-9; [histone H3]-lysine9 N-trimethyltransferase EHMT: G9a; [histone H3]-lysine4 N-trimethyltransferase SETD1: Set1; [histone H3]-lysine36 N-trimethyltransferase: Set2; [histone H3]-lysine4/36 N-trimethyltransferase SMYD: Smyd3; [histone H3]-lysine79 N-trimethyltransferase: gpp; [histone H4]-N-methyl-L-lysine20 N-methyltransferase: Hmt4-20 (106749629); [histone H3]-lysine27 N-trimethyltransferase EZH2: E(z); [histone H3]-lysine36 N-dimethyltransferase SETMAR: 106741156, 106741350, 106741687, 106742676, 106743572, 106743601, 106743675, 106744907, 106746524, 106747126, 106748058, 106749062, 106749418, 106749837, 106750404, 106750416, 106750510, 106751064, 106751097, 106751115, 106751377, 106751727, 106751984, 106752091; calmodulin-lysine N-methyltransferase: 106748624.
Protein N6,N6-dimethyl-L-lysine <=> Protein N6,N6,N6-trimethyl-L-lysine. S-Adenosyl-L-methionine + Protein N6,N6-dimethyl-L-lysine <=> S-Adenosyl-L-homocysteine + Protein N6,N6,N6-trimethyl-L-lysine (R04867, EC 2.1.1.354, 2.1.1.355, 2.1.1.356, 2.1.1.359, 2.1.1.360, 2.1.1.366, 2.1.1.60). Catalysed by [histone H3]-lysine4 N-trimethyltransferase ASH1L: ash1; [histone H3]-lysine4 N-trimethyltransferase MLL3: 106741311; [histone H3]-lysine4 N-trimethyltransferase MLL5: upSET; [histone H3]-lysine9 N-trimethyltransferase SUV39H: Su(var)3-9; [histone H3]-lysine9 N-trimethyltransferase EHMT: G9a; [histone H3]-N6,N6-dimethyl-lysine9 N-methyltransferase: egg (106745347); [histone H3]-lysine4 N-trimethyltransferase SETD1: Set1; [histone H3]-lysine36 N-trimethyltransferase: Set2; [histone H3]-lysine4/36 N-trimethyltransferase SMYD: Smyd3; [histone H3]-lysine79 N-trimethyltransferase: gpp; [histone H3]-lysine27 N-trimethyltransferase EZH2: E(z); calmodulin-lysine N-methyltransferase: 106748624.
Glutaminyl-tRNA <=> L-Glutamyl-tRNA(Gln). Glutaminyl-tRNA + L-Glutamate + Orthophosphate + ADP <=> L-Glutamyl-tRNA(Gln) + L-Glutamine + ATP + H2O (R03905, EC 6.3.5.7). Catalysed by aspartyl-tRNA(Asn)/glutamyl-tRNA(Gln) amidotransferase subunit A: GatA (106749568); aspartyl-tRNA(Asn)/glutamyl-tRNA(Gln) amidotransferase subunit B: GatB (106741995); aspartyl-tRNA(Asn)/glutamyl-tRNA(Gln) amidotransferase subunit C: GatC (106748968).
3-Hydroxyisovaleryl-CoA <=> 3-Methylcrotonyl-CoA. 3-Hydroxyisovaleryl-CoA <=> 3-Methylcrotonyl-CoA + H2O (R04137, EC 4.2.1.17). Catalysed by enoyl-CoA hydratase: Echs1; enoyl-CoA hydratase / long-chain 3-hydroxyacyl-CoA dehydrogenase: Mtpalpha.
2-Acyl-1-alkyl-sn-glycero-3-phosphate <=> 1-Alkyl-2-acylglycerol. 2-Acyl-1-alkyl-sn-glycero-3-phosphate + H2O <=> 1-Alkyl-2-acylglycerol + Orthophosphate (R04162, EC 3.1.3.4). Catalysed by phospholipid phosphatase: wun, 106750616.
Globoside <=> alpha-D-Galactosyl-(1->4)-beta-D-galactosyl-(1->4)-beta-D-glucosyl-(1<->1)-ceramide. alpha-D-Galactosyl-(1->4)-beta-D-galactosyl-(1->4)-beta-D-glucosyl-(1<->1)-ceramide + N-Acetyl-D-galactosamine <=> Globoside + H2O (R04184, EC 3.2.1.52). Catalysed by hexosaminidase: 106746027, Hexo1.
(2S,3S)-3-Hydroxy-2-methylbutanoyl-CoA <=> 2-Methylacetoacetyl-CoA. (2S,3S)-3-Hydroxy-2-methylbutanoyl-CoA + NAD+ <=> 2-Methylacetoacetyl-CoA + NADH + H+ (R04203, EC 1.1.1.178, 1.1.1.35). Catalysed by 3-hydroxyacyl-CoA dehydrogenase / 3-hydroxy-2-methylbutyryl-CoA dehydrogenase: scu (106748723).
(2S,3S)-3-Hydroxy-2-methylbutanoyl-CoA <=> 2-Methylbut-2-enoyl-CoA. (2S,3S)-3-Hydroxy-2-methylbutanoyl-CoA <=> 2-Methylbut-2-enoyl-CoA + H2O (R04204, EC 4.2.1.17). Catalysed by enoyl-CoA hydratase: Echs1; enoyl-CoA hydratase / long-chain 3-hydroxyacyl-CoA dehydrogenase: Mtpalpha.
2-Methylbut-2-enoyl-CoA <=> (S)-2-Methylbutanoyl-CoA. (S)-2-Methylbutanoyl-CoA + Acceptor <=> 2-Methylbut-2-enoyl-CoA + Reduced acceptor (R03172, EC 1.3.8.1, 1.3.8.5, 1.3.8.7). Catalysed by butyryl-CoA dehydrogenase: Arc42; acyl-CoA dehydrogenase: Mcad; short-chain 2-methylacyl-CoA dehydrogenase: 106744734, 106751200.
2-Aminoethylphosphonate <=> CMP-2-aminoethylphosphonate. CTP + 2-Aminoethylphosphonate <=> Diphosphate + CMP-2-aminoethylphosphonate (R04247, EC 2.7.7.14). Catalysed by ethanolamine-phosphate cytidylyltransferase: Pect.
CMP-2-aminoethylphosphonate <=> Diacylglyceryl-2-aminoethylphosphonate. CMP-2-aminoethylphosphonate + 1,2-Diacyl-sn-glycerol <=> CMP + Diacylglyceryl-2-aminoethylphosphonate (R04920, EC 2.7.8.1). Catalysed by ethanolaminephosphotransferase: 106752037; choline/ethanolamine phosphotransferase: bbc.
O-1-Alk-1-enyl-2-acyl-sn-glycero-3-phosphoethanolamine <=> 1-Alkyl-2-acylglycerophosphoethanolamine. 1-Alkyl-2-acylglycerophosphoethanolamine + 2 Ferrocytochrome b5 + Oxygen + 2 H+ <=> O-1-Alk-1-enyl-2-acyl-sn-glycero-3-phosphoethanolamine + 2 Ferricytochrome b5 + 2 H2O (R04571, EC 1.14.19.77). Catalysed by plasmanylethanolamine desaturase: Kua (106743498).
O-1-Alk-1-enyl-2-acyl-sn-glycero-3-phosphoethanolamine <=> 1-Alkenyl-2-acylglycerol. O-1-Alk-1-enyl-2-acyl-sn-glycero-3-phosphoethanolamine + CMP <=> 1-Alkenyl-2-acylglycerol + CDP-ethanolamine (R07384, EC 2.7.8.1). Catalysed by ethanolaminephosphotransferase: 106752037; choline/ethanolamine phosphotransferase: bbc.
O-1-Alk-1-enyl-2-acyl-sn-glycero-3-phosphoethanolamine <=> 2-Acyl-1-(1-alkenyl)-sn-glycero-3-phosphate. O-1-Alk-1-enyl-2-acyl-sn-glycero-3-phosphoethanolamine + H2O <=> 2-Acyl-1-(1-alkenyl)-sn-glycero-3-phosphate + Ethanolamine (R07385, EC 3.1.4.4). Catalysed by phospholipase D1/2: Pld; phospholipase D3/4: 106747565.
Phosphatidylinositol-3,4,5-trisphosphate <=> 1-Phosphatidyl-D-myo-inositol 4,5-bisphosphate. Phosphatidylinositol-3,4,5-trisphosphate + H2O <=> 1-Phosphatidyl-D-myo-inositol 4,5-bisphosphate + Orthophosphate (R04513, EC 3.1.3.67). Catalysed by phosphatidylinositol-3,4,5-trisphosphate 3-phosphatase and dual-specificity protein phosphatase PTEN: Pten.
Phosphatidylinositol-3,4,5-trisphosphate <=> 1-Phosphatidyl-D-myo-inositol 4,5-bisphosphate. ATP + 1-Phosphatidyl-D-myo-inositol 4,5-bisphosphate <=> ADP + Phosphatidylinositol-3,4,5-trisphosphate (R04545, EC 2.7.1.153). Catalysed by phosphatidylinositol-4,5-bisphosphate 3-kinase catalytic subunit alpha/beta/delta: Pi3K92E (106746788).
D-Galactosyl-N-acetyl-D-galactosaminyl-(N-acetylneuraminyl)-D-galactosyl-D-glucosylceramide <=> N-Acetyl-D-galactosaminyl-(N-acetylneuraminyl)-D-galactosyl-D-glucosylceramide. D-Galactosyl-N-acetyl-D-galactosaminyl-(N-acetylneuraminyl)-D-galactosyl-D-glucosylceramide + H2O <=> N-Acetyl-D-galactosaminyl-(N-acetylneuraminyl)-D-galactosyl-D-glucosylceramide + D-Galactose (R04633, EC 3.2.1.23). Catalysed by beta-galactosidase: 106744069.
N-Acetyl-D-galactosaminyl-(N-acetylneuraminyl)-D-galactosyl-D-glucosylceramide <=> GM3. N-Acetyl-D-galactosaminyl-(N-acetylneuraminyl)-D-galactosyl-D-glucosylceramide + H2O <=> GM3 + N-Acetyl-D-galactosamine (R04586, EC 3.2.1.52). Catalysed by hexosaminidase: 106746027, Hexo1.
5-Hydroxyindoleacetaldehyde <=> 5-Hydroxyindoleacetate. 5-Hydroxyindoleacetaldehyde + NAD+ + H2O <=> 5-Hydroxyindoleacetate + H+ + NADH (R04903, EC 1.2.1.3). Catalysed by aldehyde dehydrogenase (NAD+): Aldh, 106750499, 106750500; aldehyde dehydrogenase family 7 member A1: Aldh7A1.
5-Hydroxykynurenamine <=> 5-Hydroxykynurenine. 5-Hydroxykynurenamine + CO2 <=> 5-Hydroxykynurenine (R04909, EC 4.1.1.28). Catalysed by aromatic-L-amino-acid/L-tryptophan decarboxylase: Ddc, 106745813.
Se-Methyl-L-selenocysteine <=> Methaneselenol. Se-Methyl-L-selenocysteine + H2O <=> Pyruvate + Ammonia + Methaneselenol (R09366, EC 4.4.1.1, 4.4.1.13). Catalysed by kynurenine---oxoglutarate transaminase / cysteine-S-conjugate beta-lyase / glutamine---phenylpyruvate transaminase: Kyat; cystathionine gamma-lyase: 106746962, Cth.
L-Selenocystathionine <=> Selenohomocysteine. L-Selenocystathionine + H2O <=> Selenohomocysteine + Ammonia + Pyruvate (R04941, EC 4.4.1.13). Catalysed by kynurenine---oxoglutarate transaminase / cysteine-S-conjugate beta-lyase / glutamine---phenylpyruvate transaminase: Kyat.
L-Selenomethionine <=> Methaneselenol. L-Selenomethionine + H2O <=> Methaneselenol + Ammonia + 2-Oxobutanoate (R04770, EC 4.4.1.1). Catalysed by cystathionine gamma-lyase: 106746962, Cth.
L-Selenomethionine <=> Selenomethionyl-tRNA(Met). ATP + L-Selenomethionine + tRNA(Met) <=> AMP + Diphosphate + Selenomethionyl-tRNA(Met) (R04773, EC 6.1.1.10). Catalysed by methionyl-tRNA synthetase: MetRS-m (106742368), MetRS (106745161).
D-Urobilinogen <=> Bilirubin beta-diglucuronide. Bilirubin beta-diglucuronide + 2 H2O + 3 Reduced acceptor <=> D-Urobilinogen + 2 D-Glucuronate + 3 Acceptor (R04979, EC 3.2.1.31). Catalysed by beta-glucuronidase: 106744140.
GA1 <=> GA2. GA1 + H2O <=> GA2 + D-Galactose (R05112, EC 3.2.1.23). Catalysed by beta-galactosidase: 106744069.
GA2 <=> Lactosylceramide. GA2 + H2O <=> Lactosylceramide + N-Acetyl-D-galactosamine (R03492, EC 3.2.1.52). Catalysed by hexosaminidase: 106746027, Hexo1.
trans-3-Chloroacrylic acid <=> trans-3-Chloroallyl aldehyde. trans-3-Chloroallyl aldehyde + H2O <=> trans-3-Chloroacrylic acid + 2 H+ (R05237, EC 1.2.1.3). Catalysed by aldehyde dehydrogenase (NAD+): Aldh, 106750499, 106750500.
trans-3-Chloroallyl aldehyde <=> trans-3-Chloro-2-propene-1-ol. trans-3-Chloro-2-propene-1-ol + NAD+ <=> trans-3-Chloroallyl aldehyde + NADH + H+ (R05233, EC 1.1.1.1). Catalysed by S-(hydroxymethyl)glutathione dehydrogenase / alcohol dehydrogenase: Fdh.
cis-3-Chloroacrylic acid <=> cis-3-Chloroallyl aldehyde. cis-3-Chloroallyl aldehyde + H2O <=> cis-3-Chloroacrylic acid + 2 H+ (R05238, EC 1.2.1.3). Catalysed by aldehyde dehydrogenase (NAD+): Aldh, 106750499, 106750500.
cis-3-Chloroallyl aldehyde <=> cis-3-Chloro-2-propene-1-ol. cis-3-Chloro-2-propene-1-ol + NAD+ <=> cis-3-Chloroallyl aldehyde + NADH + H+ (R05234, EC 1.1.1.1). Catalysed by S-(hydroxymethyl)glutathione dehydrogenase / alcohol dehydrogenase: Fdh.
Chloroacetic acid <=> Chloroacetaldehyde. Chloroacetaldehyde + NAD+ + H2O <=> Chloroacetic acid + NADH + H+ (R05286, EC 1.2.1.3). Catalysed by aldehyde dehydrogenase (NAD+): Aldh, 106750499, 106750500.
Reduced riboflavin <=> Riboflavin. Reduced riboflavin + NADP+ <=> Riboflavin + NADPH + H+ (R05707, EC 1.5.1.30). Catalysed by biliverdin reductase / flavin reductase: 106744067.
1-Phosphatidyl-1D-myo-inositol 3,5-bisphosphate <=> 1-Phosphatidyl-1D-myo-inositol 3-phosphate. ATP + 1-Phosphatidyl-1D-myo-inositol 3-phosphate <=> ADP + 1-Phosphatidyl-1D-myo-inositol 3,5-bisphosphate (R05802, EC 2.7.1.150). Catalysed by 1-phosphatidylinositol-3-phosphate 5-kinase: fab1 (106751898).
Forssman antigen <=> Globoside. H2O + Forssman antigen <=> N-Acetyl-D-galactosamine + Globoside (R05966, EC 3.2.1.49). Catalysed by alpha-N-acetylgalactosaminidase: 106748903.
Globo-H <=> Galactosylgloboside. GDP-L-fucose + Galactosylgloboside <=> GDP + Globo-H (R05968, EC 2.4.1.69). Catalysed by galactoside 2-L-fucosyltransferase 1/2: 106741823.
L-Allothreonine <=> Glycine. L-Allothreonine <=> Glycine + Acetaldehyde (R06171, EC 4.1.2.48). Catalysed by threonine aldolase: 106741497.
Gal-TypeIIA glycolipid <=> Type IIIH glycolipid. GDP-L-fucose + Gal-TypeIIA glycolipid <=> GDP + Type IIIH glycolipid (R06031, EC 2.4.1.69). Catalysed by galactoside 2-L-fucosyltransferase 1/2: 106741823.
15(S)-HPETE <=> (15S)-15-Hydroxy-5,8,11-cis-13-trans-eicosatetraenoate. 2 Glutathione + 15(S)-HPETE <=> Glutathione disulfide + (15S)-15-Hydroxy-5,8,11-cis-13-trans-eicosatetraenoate + H2O (R07035, EC 1.11.1.12). Catalysed by phospholipid-hydroperoxide glutathione peroxidase: 106745051.
1-(1-Alkenyl)-sn-glycero-3-phosphoethanolamine <=> O-1-Alk-1-enyl-2-acyl-sn-glycero-3-phosphoethanolamine. O-1-Alk-1-enyl-2-acyl-sn-glycero-3-phosphoethanolamine + H2O <=> 1-(1-Alkenyl)-sn-glycero-3-phosphoethanolamine + Carboxylate (R07379, EC 3.1.1.4). Catalysed by secretory phospholipase A2: 106742622, 106743851, 106743936, 106745007, 106748118, GXIVsPLA2, 106750467; phospholipase B1, membrane-associated: 106750229.
1-(1-Alkenyl)-sn-glycero-3-phosphoethanolamine <=> 1-(1-Alkenyl)-sn-glycero-3-phosphate. 1-(1-Alkenyl)-sn-glycero-3-phosphoethanolamine + H2O <=> 1-(1-Alkenyl)-sn-glycero-3-phosphate + Ethanolamine (R07388, EC 3.1.4.39). Catalysed by lysophospholipase D: 106742943.
9-cis-Retinol <=> 9-cis-Retinal. 9-cis-Retinol + NADP+ <=> 9-cis-Retinal + NADPH + H+ (R08383, EC 1.1.1.-). Catalysed by dehydrogenase/reductase SDR family member 4: 106749117, 106751697; retinol dehydrogenase 12: 106748801.
N-Acetyl-D-galactosamine <=> N-Acetyl-alpha-D-galactosamine 1-phosphate. N-Acetyl-D-galactosamine + ATP <=> N-Acetyl-alpha-D-galactosamine 1-phosphate + ADP (R08967, EC 2.7.1.157). Catalysed by N-acetylgalactosamine kinase: Galk (106742033).
FADH2 <=> FAD. FAD + NADPH + H+ <=> FADH2 + NADP+ (R09520, EC 1.5.1.30). Catalysed by biliverdin reductase / flavin reductase: 106744067.
Phosphatidylinositol-3,4,5-trisphosphate <=> 1-Phosphatidyl-1D-myo-inositol 3,4-bisphosphate. Phosphatidylinositol-3,4,5-trisphosphate + H2O <=> 1-Phosphatidyl-1D-myo-inositol 3,4-bisphosphate + Orthophosphate (R09827, EC 3.1.3.36). Catalysed by inositol polyphosphate 5-phosphatase INPP5B/F: Ocrl; inositol polyphosphate 5-phosphatase INPP5E: INPP5E; synaptojanin: Synj.
Leukotriene C4 <=> Leukotriene D4. Leukotriene C4 + H2O <=> Leukotriene D4 + L-Glutamate (R09875, EC 3.4.19.14). Catalysed by gamma-glutamyltranspeptidase / glutathione hydrolase / leukotriene-C4 hydrolase: 106740549, 106745935.
1D-chiro-Inositol <=> 1-Keto-D-chiro-inositol. 1D-chiro-Inositol + NAD+ <=> 1-Keto-D-chiro-inositol + NADH + H+ (R09951, EC 1.1.1.369). Catalysed by myo-inositol 2-dehydrogenase / D-chiro-inositol 1-dehydrogenase: 106750320.
2,3-Epoxymenaquinone <=> Menaquinol. 2,3-Epoxymenaquinone + Gla protein + H2O <=> Menaquinol + Gla protein precursor + CO2 + Oxygen (R09991, EC 4.1.1.90). Catalysed by vitamin K-dependent gamma-carboxylase: GC.
2,3-Epoxymenaquinone <=> Menaquinone. 2,3-Epoxymenaquinone + Dithiothreitol <=> Menaquinone + Oxidized dithiothreitol + H2O (R09992, EC 1.17.4.4). Catalysed by vitamin-K-epoxide reductase (warfarin-sensitive): Vkor.
Very-long-chain (3R)-3-hydroxyacyl-CoA <=> Very-long-chain 3-oxoacyl-CoA. Very-long-chain (3R)-3-hydroxyacyl-CoA + NADP+ <=> Very-long-chain 3-oxoacyl-CoA + NADPH + H+ (R10826, EC 1.1.1.330). Catalysed by 17beta-estradiol 17-dehydrogenase / very-long-chain 3-oxoacyl-CoA reductase: spidey, 106749854.
Very-long-chain (3R)-3-hydroxyacyl-CoA <=> Very-long-chain trans-2,3-dehydroacyl-CoA. Very-long-chain (3R)-3-hydroxyacyl-CoA <=> Very-long-chain trans-2,3-dehydroacyl-CoA + H2O (R10827, EC 4.2.1.134). Catalysed by very-long-chain (3R)-3-hydroxyacyl-CoA dehydratase: Hacd2 (106750335), Hacd1 (106751032).
1-Phosphatidyl-1D-myo-inositol 3,5-bisphosphate <=> 1-Phosphatidyl-1D-myo-inositol 5-phosphate. 1-Phosphatidyl-1D-myo-inositol 3,5-bisphosphate + H2O <=> 1-Phosphatidyl-1D-myo-inositol 5-phosphate + Orthophosphate (R10928, EC 3.1.3.95). Catalysed by myotubularin-related protein 1/2: mtm (106748590); myotubularin-related protein 3/4: 106745435; myotubularin-related protein 6/7/8: Mtmr6 (106743536); myotubularin-related protein 14: EDTP (106748201).
1-Phosphatidyl-1D-myo-inositol 5-phosphate <=> 1-Phosphatidyl-D-myo-inositol 4,5-bisphosphate. ATP + 1-Phosphatidyl-1D-myo-inositol 5-phosphate <=> ADP + 1-Phosphatidyl-D-myo-inositol 4,5-bisphosphate (R05803, EC 2.7.1.149). Catalysed by 1-phosphatidylinositol-5-phosphate 4-kinase: PIP4K (106745349).
(S)-2-Aminobutanoate <=> 2-Oxobutanoate. (S)-2-Aminobutanoate + 2-Oxoglutarate <=> 2-Oxobutanoate + L-Glutamate (R10991, EC 2.6.1.42). Catalysed by branched-chain amino acid aminotransferase: Bcat.
(S)-2-Aminobutanoate <=> gamma-L-Glutamyl-L-2-aminobutyrate. ATP + L-Glutamate + (S)-2-Aminobutanoate <=> ADP + Orthophosphate + gamma-L-Glutamyl-L-2-aminobutyrate (R10993, EC 6.3.2.2). Catalysed by glutamate---cysteine ligase catalytic subunit: Gclc; glutamate---cysteine ligase regulatory subunit: Gclm.
gamma-L-Glutamyl-L-2-aminobutyrate <=> Ophthalmate. ATP + gamma-L-Glutamyl-L-2-aminobutyrate + Glycine <=> ADP + Orthophosphate + Ophthalmate (R10994, EC 6.3.2.3). Catalysed by glutathione synthase: 106745223, 106745911.
1-Phosphatidyl-1D-myo-inositol 3,5-bisphosphate <=> 1-Phosphatidyl-1D-myo-inositol 3-phosphate. 1-Phosphatidyl-1D-myo-inositol 3,5-bisphosphate + H2O <=> 1-Phosphatidyl-1D-myo-inositol 3-phosphate + Orthophosphate (R12124, EC 3.1.3.-). Catalysed by phosphatidylinositol 3,5-bisphosphate 5-phosphatase: FIG4 (106751883).
Polyprenol <=> Dolichol. Dolichol + NADP+ <=> Polyprenol + NADPH + H+ (R12299, EC 1.3.1.94). Catalysed by 3-oxo-5-alpha-steroid 4-dehydrogenase 3 / polyprenol reductase: 106742476.
Dolichol <=> Dolichyl phosphate. CTP + Dolichol <=> CDP + Dolichyl phosphate (R01018, EC 2.7.1.108). Catalysed by dolichol kinase: Dolk (106745609).
Dolichal <=> ditrans,polycis-Polyprenal. Dolichal + NADP+ <=> ditrans,polycis-Polyprenal + NADPH + H+ (R13444, EC 1.3.1.94). Catalysed by 3-oxo-5-alpha-steroid 4-dehydrogenase 3 / polyprenol reductase: 106742476.
C22972 <=> C22966 + Hexadecanoic acid. C22972 + H2O <=> C22966 + Hexadecanoic acid (R12687, EC 3.-.-.-). Catalysed by GPI inositol-deacylase: PGAP1.
C22966 <=> C22967. C22966 + H2O <=> C22967 + Unsaturated fatty acid (R13395, EC 3.1.1.-). Catalysed by post-GPI attachment to proteins factor 3: PGAP3.
Acyl-[acyl-carrier protein] + Malonyl-[acyl-carrier protein] <=> 3-Oxoacyl-[acyl-carrier protein] + CO2 + Acyl-carrier protein (R02768, EC 2.3.1.179). Catalysed by 3-oxoacyl-[acyl-carrier-protein] synthase II: 106751402.

Other genes on the map:
RFeSP (106750734): cytochrome b-c1 complex subunit Rieske, mitochondrial [K00411; EC 7.1.1.8]
106752105: cytochrome b-c1 complex subunit Rieske, mitochondrial-like [K00411; EC 7.1.1.8]
Cyt-c1 (106744378): cytochrome c1, heme protein, mitochondrial [K00413]
106747523: cytochrome c1-2, heme protein, mitochondrial-like [K00413]
UQCR-C2 (106745862): cytochrome b-c1 complex subunit 2, mitochondrial isoform X1 [K00415]
UQCR-11 (106741749): cytochrome b-c1 complex subunit 6, mitochondrial [K00416]
106743759: cytochrome b-c1 complex subunit 7-like isoform X1 [K00417]
106746229: cytochrome b-c1 complex subunit 7-like [K00417]
UQCR-Q (106746464): cytochrome b-c1 complex subunit 8 [K00418]
ox (106747754): cytochrome b-c1 complex subunit 9 [K00419]
UQCR-6.4 (106748895): cytochrome b-c1 complex subunit 10-like [K00420]
106743062: acyl-CoA Delta(11) desaturase-like [K00507; EC 1.14.19.1]
106743063: acyl-CoA Delta(11) desaturase-like [K00507; EC 1.14.19.1]
106743078: acyl-CoA Delta(11) desaturase [K00507; EC 1.14.19.1]
106743079: acyl-CoA desaturase [K00507; EC 1.14.19.1]
106746368: acyl-CoA Delta(11) desaturase-like [K00507; EC 1.14.19.1]
106747296: acyl-CoA Delta(11) desaturase-like [K00507; EC 1.14.19.1]
106750087: acyl-CoA Delta(11) desaturase-like [K00507; EC 1.14.19.1]
106750231: acyl-CoA Delta(11) desaturase-like [K00507; EC 1.14.19.1]
106750481: acyl-CoA Delta(11) desaturase-like [K00507; EC 1.14.19.1]
106751539: acyl-CoA desaturase-like [K00507; EC 1.14.19.1]
Hsepi (106743638): D-glucuronyl C5-epimerase isoform X1 [K01793; EC 5.1.3.17]
ATPsynB (106748802): ATP synthase subunit b, mitochondrial [K02127]
ATPsynC (106751627): ATP synthase lipid-binding protein, mitochondrial [K02128]
ATPsynE (106752299): ATP synthase subunit e, mitochondrial [K02129]
ATPsynF (106749452): putative ATP synthase subunit f, mitochondrial [K02130]
ATPsynCF6 (106741402): ATP synthase-coupling factor 6, mitochondrial [K02131]
blw (106742381): ATP synthase subunit alpha, mitochondrial [K02132]
ATPsynbeta (106740639): ATP synthase subunit beta, mitochondrial [K02133; EC 7.1.2.2]
ATPsyndelta (106750303): ATP synthase subunit delta, mitochondrial [K02134]
106750951: ATP synthase subunit epsilon, mitochondrial-like isoform X1 [K02135]
ATPsyngamma (106743645): ATP synthase subunit gamma, mitochondrial [K02136]
ATPsynO (106752007): ATP synthase subunit O, mitochondrial [K02137]
ATPsynD (106747380): ATP synthase subunit d, mitochondrial [K02138]
106751887: ATP synthase subunit g, mitochondrial-like [K02140]
106751018: V-type proton ATPase subunit H-like [K02144]
106743069: V-type proton ATPase catalytic subunit A [K02145; EC 7.1.2.2]
VhaAC39-1 (106749438): V-type proton ATPase subunit d [K02146]
Vha55 (106749783): V-type proton ATPase subunit B [K02147]
Vha44 (106742464): V-type proton ATPase subunit C isoform X1 [K02148]
Vha36-1 (106748345): V-type proton ATPase subunit D [K02149]
106749595: V-type proton ATPase subunit D-like [K02149]
Vha26 (106748317): V-type proton ATPase subunit E [K02150]
Vha14-1 (106740763): V-type proton ATPase subunit F [K02151]
Vha13 (106747042): V-type proton ATPase subunit G [K02152]
106748272: V-type proton ATPase subunit e-like [K02153]
Vha100-2 (106743145): V-type proton ATPase 116 kDa subunit a isoform 1-like isoform X1 [K02154]
Vha100-1 (106745762): V-type proton ATPase 116 kDa subunit a isoform 1 isoform X1 [K02154]
Vha16 (106741198): V-type proton ATPase 16 kDa proteolipid subunit [K02155]
Cox11 (106748374): cytochrome c oxidase assembly protein COX11, mitochondrial [K02258]
Cox17 (106743124): cytochrome c oxidase copper chaperone [K02260]
106741421: cytochrome c oxidase subunit 4 isoform 1, mitochondrial-like isoform X1 [K02263]
COX5A (106743716): cytochrome c oxidase subunit 5A, mitochondrial [K02264]
106746838: cytochrome c oxidase subunit 5B, mitochondrial-like [K02265]
106750138: cytochrome c oxidase subunit 6A2, mitochondrial-like [K02266]
106741943: cytochrome c oxidase subunit 6b-1-like [K02267]
COX6B (106742950): cytochrome c oxidase subunit 6B2-like [K02267]
Cox6c (106741711): cytochrome c oxidase subunit 6C isoform X1 [K02268]
COX7C (106744572): cytochrome c oxidase subunit 7C, mitochondrial [K02272]
Oscillin (106748411): glucosamine-6-phosphate isomerase [K02564; EC 3.5.99.6]
sfl (106744415): bifunctional heparan sulfate N-deacetylase/N-sulfotransferase [K02577; EC 3.5.1.-, 2.8.2.8]
106745375: acetyl-coenzyme A transporter 1 [K03372; EC 2.3.1.-]
VhaPPA1-1 (106752101): V-type proton ATPase 21 kDa proteolipid subunit [K03661]
106751250: uncharacterized protein LOC106751250 [K03662]
ND-18 (106741853): NADH dehydrogenase [ubiquinone] iron-sulfur protein 4, mitochondrial [K03937]
ND-15 (106743647): uncharacterized protein LOC106743647 [K03938]
ND-13A (106741493): NADH dehydrogenase [ubiquinone] iron-sulfur protein 6, mitochondrial [K03939]
106750653: uncharacterized protein LOC106750653 [K03945]
ND-B8 (106750739): NADH dehydrogenase [ubiquinone] 1 alpha subcomplex subunit 2 [K03946]
ND-MLRQ (106741224): cytochrome c oxidase subunit NDUFA4 [K03948]
ND-13B (106750089): NADH dehydrogenase [ubiquinone] 1 alpha subcomplex subunit 5 [K03949]
ND-B14 (106746539): NADH dehydrogenase [ubiquinone] 1 alpha subcomplex subunit 6 [K03950]
106747930: NADH dehydrogenase [ubiquinone] 1 alpha subcomplex subunit 7-like [K03951]
ND-19 (106744522): NADH dehydrogenase [ubiquinone] 1 alpha subcomplex subunit 8 [K03952]
ND-39 (106746910): NADH dehydrogenase [ubiquinone] 1 alpha subcomplex subunit 9, mitochondrial [K03953]
ND-42 (106745350): NADH dehydrogenase [ubiquinone] 1 alpha subcomplex subunit 10, mitochondrial isoform X1 [K03954]
ND-ACP (106752269): acyl carrier protein, mitochondrial isoform X1 [K03955]
ND-B14.7 (106745200): uncharacterized protein LOC106745200 [K03956]
ND-MNLL (106749044): NADH dehydrogenase [ubiquinone] 1 beta subcomplex subunit 1 [K03957]
Ndufb2 (106750501): NADH dehydrogenase [ubiquinone] 1 beta subcomplex subunit 2, mitochondrial-like [K03958]
ND-B12 (106747174): NADH dehydrogenase [ubiquinone] 1 beta subcomplex subunit 3 [K03959]
ND-B15 (106740972): uncharacterized protein LOC106740972 isoform X1 [K03960]
ND-SGDH (106745787): NADH dehydrogenase [ubiquinone] 1 beta subcomplex subunit 5, mitochondrial isoform X1 [K03961]
ND-B17 (106748499): uncharacterized protein LOC106748499 [K03962]
ND-B18 (106746450): NADH dehydrogenase [ubiquinone] 1 beta subcomplex subunit 7 [K03963]
ND-ASHI (106746199): NADH dehydrogenase [ubiquinone] 1 beta subcomplex subunit 8, mitochondrial [K03964]
ND-B22 (106744720): NADH dehydrogenase [ubiquinone] 1 beta subcomplex subunit 9 [K03965]
ND-PDSW (106741656): NADH dehydrogenase [ubiquinone] 1 beta subcomplex subunit 10 [K03966]
ND-B14.5B (106745809): NADH dehydrogenase [ubiquinone] 1 subunit C2 [K03968]
GAA1 (106751776): glycosylphosphatidylinositol anchor attachment 1 protein isoform X1 [K05289]
PIG-K (106743297): putative GPI-anchor transamidase [K05290]
PIG-S (106751296): GPI transamidase component PIG-S [K05291]
PIG-T (106742375): GPI transamidase component PIG-T [K05292]
PIG-U (106743737): phosphatidylinositol glycan anchor biosynthesis class U protein [K05293]
CytC (106743424): cytochrome c-2 [K08738]
106742886: carbohydrate sulfotransferase 11-like [K09673; EC 2.8.2.-]
NP15.6 (106749863): NADH dehydrogenase [ubiquinone] 1 beta subcomplex subunit 11, mitochondrial [K11351]
ND-B17.2 (106747146): NADH dehydrogenase [ubiquinone] 1 alpha subcomplex subunit 12 [K11352]
ND-B16.6 (106747140): NADH dehydrogenase [ubiquinone] 1 alpha subcomplex subunit 13 [K11353]
106744752: cytochrome P450 307a1-like [K14939]
Pfrx (106747626): 6-phosphofructo-2-kinase/fructose-2, 6-bisphosphatase 1 isoform X1 [K19029; EC 2.7.1.105, 3.1.3.46]
106752145: aromatic-L-amino-acid decarboxylase-like isoform X1 [K22329; EC 4.1.1.25]
106752152: tyrosine decarboxylase-like isoform X1 [K22329; EC 4.1.1.25]

Modules complete in this genome:
Serine biosynthesis, glycerate-3P => serine (M00020)
GABA (gamma-Aminobutyrate) shunt (M00027)
C10-C20 isoprenoid biosynthesis, non-plant eukaryotes (M00367)
Methionine degradation (M00035)
Pyrimidine degradation, uracil => beta-alanine, thymine => 3-aminoisobutanoate (M00046)
De novo purine biosynthesis, PRPP + glutamine => IMP (M00048)
Adenine ribonucleotide biosynthesis, IMP => ADP,ATP (M00049)
Guanine ribonucleotide biosynthesis, IMP => GDP,GTP (M00050)
Pyrimidine ribonucleotide biosynthesis, UMP => UDP/UTP,CDP/CTP (M00052)
Inositol phosphate metabolism, PI=> PIP2 => Ins(1,4,5)P3 => Ins(1,3,4,5)P4 (M00130)
Inositol phosphate metabolism, Ins(1,3,4)P3 => phytate (M00132)
Polyamine biosynthesis, arginine => ornithine => putrescine (M00134)
Deoxyribonucleotide biosynthesis, ADP/GDP/CDP/UDP => dATP/dGTP/dCTP/dUTP (M00053)
Leucine degradation, leucine => acetoacetate + acetyl-CoA (M00036)
beta-Oxidation, acyl-CoA synthesis (M00086)
C1-unit interconversion, eukaryotes (M00141)
Glycosaminoglycan biosynthesis, linkage tetrasaccharide (M00057)
Glycosaminoglycan biosynthesis, heparan sulfate backbone (M00059)
Cysteine biosynthesis, homocysteine + serine => cysteine (M00338)
Tyrosine degradation, tyrosine => homogentisate (M00044)
NADH dehydrogenase (ubiquinone) Fe-S protein/flavoprotein complex, mitochondria (M00143)
Succinate dehydrogenase (ubiquinone) (M00148)
Citrate cycle, first carbon oxidation, oxaloacetate => 2-oxoglutarate (M00010)
Citrate cycle, second carbon oxidation, 2-oxoglutarate => oxaloacetate (M00011)
Glycolysis, core module involving three-carbon compounds (M00002)
Gluconeogenesis, oxaloacetate => fructose-6P (M00003)
Pentose phosphate pathway (Pentose phosphate cycle) (M00004)
PRPP biosynthesis, ribose-5P => PRPP (M00005)
Pentose phosphate pathway, oxidative phase, glucose-6P => ribulose-5P (M00006)
Glycolysis (Embden-Meyerhof pathway), glucose => pyruvate (M00001)
Glutathione biosynthesis, glutamate => glutathione (M00118)
Fatty acid elongation in endoplasmic reticulum (M00415)
Pentose phosphate pathway, non-oxidative phase, fructose-6P => ribose-5P (M00007)
Citrate cycle (TCA cycle, Krebs cycle) (M00009)
Malonate semialdehyde pathway, propanoyl-CoA => acetyl-CoA (M00013)
Proline biosynthesis, glutamate => proline (M00015)
Coenzyme A biosynthesis, pantothenate => CoA (M00120)
C5 isoprenoid biosynthesis, mevalonate pathway (M00095)
Acylglycerol degradation (M00098)
Sphingosine biosynthesis (M00099)
Sphingosine degradation (M00100)
UDP-Glc biosynthesis, Glc => UDP-Glc (M00549)
Betaine biosynthesis, choline => betaine (M00555)
Glycine cleavage system (M00621)
Galactose degradation, Leloir pathway, galactose => alpha-D-glucose-1P (M00632)
UDP-Gal biosynthesis, Gal => UDP-Gal (M00554)
N-glycosylation by oligosaccharyltransferase (M00072)
N-glycan precursor trimming (M00073)
V-type ATPase, eukaryotes (M00160)
Fatty acid biosynthesis, initiation (M00082)
Fatty acid biosynthesis, elongation (M00083)
Pyruvate oxidation, pyruvate => acetyl-CoA (M00307)
Fatty acid elongation in mitochondria (M00085)
beta-Oxidation (M00087)
Triacylglycerol biosynthesis (M00089)
Phosphatidylcholine (PC) biosynthesis, choline => PC (M00090)
Phosphatidylethanolamine (PE) biosynthesis, ethanolamine => PE (M00092)
Ceramide biosynthesis (M00094)
beta-Oxidation, peroxisome, VLCFA (M00861)
Heme biosynthesis, animals and fungi, glycine => heme (M00868)
Tetrahydrobiopterin biosynthesis, GTP => BH4 (M00842)
Glycogen degradation, glycogen => glucose-6P (M00855)
Glycogen biosynthesis, glucose-1P => glycogen/starch (M00854)
Lipoic acid biosynthesis, eukaryotes, octanoyl-ACP => dihydrolipoyl-H (M00882)
Lipoic acid biosynthesis, animals and bacteria, octanoyl-ACP => dihydrolipoyl-H => dihydrolipoyl-E2 (M00883)
Molybdenum cofactor biosynthesis, GTP => molybdenum cofactor (M00880)
UDP-GlcNAc biosynthesis, eukaryotes, Fru-6P => UDP-GlcNAc (M00892)
Pyrimidine deoxyribonucleotide biosynthesis, UDP => dTTP (M00938)
Proline degradation, proline => glutamate (M00970)
Proline metabolism (M00972)
Guanine ribonucleotide degradation, GMP => Urate (M00959)
Adenine ribonucleotide degradation, AMP => Urate (M00958)
GDP-L-Fuc biosynthesis, GDP-Man => GDP-L-Fuc (M01016)
GPI-anchor remodeling (M00983)
Molting hormone biosynthesis, insects, 2,22,25-trideoxyecdysone => ecdysone => 20-hydroxyecdysone (M01013)
UDP-GlcNAc biosynthesis, GlcNAc => UDP-GlcNAc (M01003)
GDP-Man biosynthesis, Man => GDP-Man (M01015)
Juvenile hormone biosynthesis, insects, farnesyl-PP => juvenile hormone III (M01047)
GDP-Man biosynthesis, Fru-6P => GDP-Man (M01000)
